Heavy Metal Tolerance in an organism or community that the file does not name
Subsystem of SRR9205748.asm1 (Gibbons-Lab/2021_microbiome_course_data), a genome-scale metabolic model of an organism or community that the file does not name. It holds 4 reactions and 3 genes.
The model file names no subsystems; reactions are grouped by the subsystem or pathway that their identifiers have in BiGG, VMH, KEGG or MetaCyc, so a group may be only a fragment of its pathway.

1. Cadmium  Cd2  transport out via proton antiport  cytosolexternal
   Cadmium [cytosol] + H+ [periplasm] → Cadmium [extracellular space] + H+ [cytosol]
   Genes: k141_44_157 and k141_57_277 and k141_57_278

2. Cadmium  Cd2  transport out via proton antiport  periplasmexternal
   Cadmium [periplasm] + H+ [periplasm] → Cadmium [extracellular space] + H+ [cytosol]
   Genes: k141_44_157 and k141_57_277 and k141_57_278

3. Zinc  Zn2  transport out via proton antiport  cytosolexternal
   H+ [periplasm] + Zinc [cytosol] → H+ [cytosol] + Zinc [extracellular space]
   Genes: k141_44_157 and k141_57_277 and k141_57_278

4. Zinc  Zn2  transport out via proton antiport  periplasmexternal
   H+ [periplasm] + Zinc [periplasm] → H+ [cytosol] + Zinc [extracellular space]
   Genes: k141_44_157 and k141_57_277 and k141_57_278